TBhypo3815_SEED_model (celawson87/reverseEcology): Streptomycin biosynthesis
Organism: an organism or community that the file does not name
6 reactions and 9 genes.
The model file names no subsystems; reactions are grouped by the subsystem or pathway that their identifiers have in BiGG, VMH, KEGG or MetaCyc, so a group may be only a fragment of its pathway.

- TTP + Glucose-1-phosphate <-> dTDPglucose + PPi in the cytosol_0. dTTP:alpha-D-glucose-1-phosphate thymidylyltransferase (EC 2.7.7.33), encoded by TBhypo3815_CDS_3528.
- dTDPglucose -> dTDP-4-oxo-6-deoxy-D-glucose + H2O in the cytosol_0. dTDPglucose 4,6-hydro-lyase (EC 4.2.1.46), encoded by TBhypo3815_CDS_5073 or TBhypo3815_CDS_2552.
- dTDP-4-oxo-6-deoxy-D-glucose <-> dTDP-4-oxo-L-rhamnose in the cytosol_0. dTDP-4-dehydro-6-deoxy-D-glucose 3,5-epimerase (EC 5.1.3.13), encoded by TBhypo3815_CDS_3529.
- NADP + dTDP-rhamnose <-> dTDP-4-oxo-L-rhamnose + H+ + NADPH in the cytosol_0. dTDP-6-deoxy-L-mannose:NADP+ 4-oxidoreductase (EC 1.1.1.133), encoded by TBhypo3815_CDS_2553 or TBhypo3815_CDS_3530.
- Inositol 3-phosphate + H2O -> L-Inositol + H+ + Phosphate in the cytosol_0. 1D-myo-Inositol 3-phosphate phosphahydrolase (EC 3.1.3.25), encoded by TBhypo3815_CDS_3028 or TBhypo3815_CDS_2605.
- D-Glucose + ATP <-> D-glucose-6-phosphate + ADP in the cytosol_0. ATP:D-glucose 6-phosphotransferase (EC 2.7.1.1), encoded by TBhypo3815_CDS_4554.

Genes: TBhypo3815_CDS_3528, TBhypo3815_CDS_3028, TBhypo3815_CDS_2605, TBhypo3815_CDS_5073, TBhypo3815_CDS_2552, TBhypo3815_CDS_4554, TBhypo3815_CDS_3529, TBhypo3815_CDS_2553, TBhypo3815_CDS_3530